AGORA2 Lactococcus garvieae Tac2: Reactions with no subsystem
Organism: Lactococcus garvieae Tac2
1 reaction.

1. bio1
   0.0030965 10-Formyltetrahydrofolate + 0.0030965 2-Demethylmenaquinone 8 + 0.0030965 5-Methyltetrahydrofolate + 0.0030965 acyl carrier protein + 0.025011 Peptidoglycan polymer (n subunits) + 0.0030965 Adenosylcobalamin + 0.42793 L-alanine + 0.0030965 S-Adenosyl-L-methionine + 0.2467 L-arginine + 0.20083 L-asparagine + 0.20083 L-aspartate + 40.1102 ATP + 0.0030965 calcium(2+) + 0.0030965 Chloride + 0.010648 cardiolipin (tetraoctadecanoyl, n-C18:0) + 0.010648 cardiolipin (14-methyl-hexadecanoyl, anteiso-C17) + 0.010648 cardiolipin (15-methyl-hexadecanoyl, iso-C17) + 0.0030965 CoA + 0.0030965 Co2+ + 0.084104 CTP + 0.0030965 Cu2+ + 0.076147 L-cysteine + 0.019804 dATP + 0.012241 dCTP + 0.012241 dGTP + DNA replication + 0.019804 dTTP + 0.0030965 FAD + 0.0030965 Fe2+ + 0.0030965 Fe3+ + 0.21909 L-glutamine + 0.21909 L-glutamate + 0.50987 Glycine + 0.001806 glycerol teichoic acid (n=45), linked, unsubstituted + 0.001806 glycerol teichoic acid (n=45), linked, D-ala substituted + 0.001806 glycerol teichoic acid (n=45), linked, glucose substituted + 0.0030965 Reduced glutathione + 0.13541 GTP + 35.5403 H2O + 0.079264 L-histidine + 0.2418 L-isoleucine + 0.0030965 potassium + 0.37539 L-leucine + 0.28544 L-lysine + 0.1278 L-methionine + 0.0030965 magnesium + 0.0030965 Mn2+ + 0.0030965 Menaquinone 8 + 0.0030965 NAD+ + 0.0030965 NADP+ + 0.010648 phosphatidylethanolamine (dioctadecanoyl, n-C18:0) + 0.010648 Phosphatidylethanolamine (14-methyl-hexadecanoyl, anteiso-C17) + 0.010648 Phosphatidylethanolamine (15-methyl-hexadecanoyl, iso-C17) + 0.010648 Phosphatidylglycerol (dioctadecanoyl, n-C18:0) + 0.010648 Phosphatidylglycerol (14-methyl-hexadecanoyl, anteiso-C17) + 0.010648 Phosphatidylglycerol (15-methyl-hexadecanoyl, iso-C17) + 0.15452 L-phenylalanine + 0.0030965 Protoheme + 0.18435 L-proline + Protein biosynthesis + 0.0030965 Putrescine + 0.0030965 Pyridoxal 5-phosphate + 0.0030965 Ubiquinone-8 + 0.0030965 Riboflavin + RNA transcription + 0.17946 L-serine + 0.0030965 Siroheme + 0.0030965 sulfate + 0.0030965 Spermidine + 0.001885 minor teichoic acid (acetylgalactosamine glucose phosphate, n=30) + 0.0030965 5,6,7,8-Tetrahydrofolate + 0.0030965 Thiamine diphosphate + 0.21107 L-threonine + 0.047202 L-tryptophan + 0.12068 L-tyrosine + 0.025011 Undecaprenyl diphosphate + 0.090832 UTP + 0.35223 L-valine + 0.0030965 Zinc -> 0.025011 Peptidoglycan polymer (n-1 subunits) + 40 ADP + 0.0030965 apoprotein + Produced biomass + 0.0030965 Cobinamide + 0.0030965 5,6-Dimethylbenzimidazole + 40 H+ + 39.9969 phosphate + 0.48461 Diphosphate  (cytoplasm)